One subsystem of AGORA2 Enterococcus faecalis UAA905, a genome-scale metabolic model of Enterococcus faecalis UAA905, version 2.01: 11 reactions and 13 genes.

reaction | equation | compartment | EC | gene rule | PMID
adenylsuccinate lyase | N6-(1,2-Dicarboxyethyl)-AMP <=> AMP + Fumarate | cytosol | 4.3.2.2 | SCO_RS13205 | -
adenylosuccinate lyase | (S)-2-[5-Amino-1-(5-phospho-D-ribosyl)imidazole-4-carboxamido]succinate <=> 5-Amino-1-(5-Phospho-D-ribosyl)imidazole-4-carboxamide + Fumarate | cytosol | 4.3.2.2 | SCO_RS13205 | -
Phosphoribosylaminoimidazolecarboxamide Formyltransferase | 10-Formyltetrahydrofolate + 5-Amino-1-(5-Phospho-D-ribosyl)imidazole-4-carboxamide <=> 5-Formamido-1-(5-phospho-D-ribosyl)imidazole-4-carboxamide + 5,6,7,8-Tetrahydrofolate | cytosol | 2.1.2.3 | 1157374.3.1654_12.peg | -
IMP Cyclohydrolase | Water + IMP <=> 5-Formamido-1-(5-phospho-D-ribosyl)imidazole-4-carboxamide | cytosol | 2.1.2.3, 3.5.4.10 | 1157374.3.1654_12.peg | -
Glutamine Phosphoribosyldiphosphate Amidotransferase | L-glutamine + Water + 5-Phospho-alpha-D-ribose 1-diphosphate => L-glutamate + Diphosphate + 5-Phospho-beta-D-ribosylamine | cytosol | 2.4.2.14 | 1157374.3.1657.peg | -
phosphoribosylglycinamide synthetase | ATP + Glycine + 5-Phospho-beta-D-ribosylamine => ADP + N1-(5-Phospho-D-ribosyl)glycinamide + proton + hydrogenphosphate | cytosol | 6.3.4.13 | 1157374.3.1653.peg | -
phosphoribosylglycinamide formyltransferase, irreversible | 10-Formyltetrahydrofolate + N1-(5-Phospho-D-ribosyl)glycinamide => N2-Formyl-N1-(5-phospho-D-ribosyl)glycinamide + proton + 5,6,7,8-Tetrahydrofolate | cytosol | 2.1.2.2 | 1157374.3.1655_3.peg | -
Phosphoribosylformylglycinamidine Synthase | ATP + N2-Formyl-N1-(5-phospho-D-ribosyl)glycinamide + L-glutamine + Water => ADP + 2-(Formamido)-N1-(5-phospho-D-ribosyl)acetamidine + L-glutamate + proton + hydrogenphosphate | cytosol | 6.3.5.3 | 1157374.3.1658_5.peg or 1157374.3.1659_6.peg or 1157374.3.1660_7.peg | -
phosphoribosylaminoimidazole synthase | ATP + 2-(Formamido)-N1-(5-phospho-D-ribosyl)acetamidine => ADP + 5-amino-1-(5-phospho-D-ribosyl)imidazole + 2 proton + hydrogenphosphate | cytosol | 6.3.3.1 | 1157374.3.1656_8.peg | -
Phosphoribosylaminoimidazole carboxylase | 5-amino-1-(5-phospho-D-ribosyl)imidazole + ATP + Bicarbonate => 5-amino-1-(5-phospho-D-ribosyl)imidazole-4-carboxylate + ADP + proton + hydrogenphosphate | cytosol | 4.1.1.21 | 1157374.3.1662_9.peg or 1157374.3.1663_22.peg or 1157374.3.1956_9.peg | -
phosphoribosylaminoimidazolesuccinocarboxamide synthase | 5-amino-1-(5-phospho-D-ribosyl)imidazole-4-carboxylate + L-aspartate + ATP => (S)-2-[5-Amino-1-(5-phospho-D-ribosyl)imidazole-4-carboxamido]succinate + ADP + proton + hydrogenphosphate | cytosol | 6.3.2.6 | 1157374.3.1661_10.peg | -

Subsystem: Purine synthesis